AGORA 1.03 Bacteroides ovatus SD CMC 3f: Inositol phosphate metabolism
Organism: Bacteroides ovatus SD CMC 3f
5 reactions and 5 genes.

1. Myo-inositol-1-phosphate isomerase (MI1PI)
   1D-myo-inositol 1-phosphate(2-) <=> D-Glucose 6-phosphate  (cytosol)
   Genes: 702443.3.peg.4030

2. Myo-Inositol 1-Phosphatase (MI1PP), EC 3.1.3.25
   H2O + 1D-myo-inositol 1-phosphate(2-) => myo-inositol + phosphate  (cytosol)
   Genes: 702443.3.peg.3292

3. inositol 2 dehydrogenase (INS2D), EC 1.1.1.18
   myo-inositol + NAD+ => 2-Inosose + H+ + NADH  (cytosol)
   Genes: 702443.3.peg.2077 or (702443.3.peg.327 and 702443.3.peg.328)

4. Myo-Inositol 3-Phosphatase (MI3PP), EC 3.1.3.25
   H2O + 1D-myo-inositol 3-phosphate(2-) => myo-inositol + phosphate  (cytosol)
   Genes: 702443.3.peg.3292

5. Myo-Inositol 4-Phosphatase (MI4PP), EC 3.1.3.25
   H2O + 1D-myo-inositol 4-phosphate(2-) => myo-inositol + phosphate  (cytosol)
   Genes: 702443.3.peg.3292

Genes: 702443.3.peg.2077, 702443.3.peg.327, 702443.3.peg.328, 702443.3.peg.4030, 702443.3.peg.3292